Purine and Pyrimidine Biosynthesis in Escherichia coli str. K-12 substr. MG1655
Subsystem of visualisation_model (marco-corrao/metabolic_modelling), a genome-scale metabolic model of Escherichia coli str. K-12 substr. MG1655. It holds 22 reactions and 20 genes.

reaction | equation | compartment | EC | gene rule | PMID
DHORTS: Dihydroorotase | (S)-Dihydroorotate + H2O ⇌ N-Carbamoyl-L-aspartate + H+ | cytosol | 3.5.2.3 | pyrC [b1062] | -
OMPDC: Orotidine-5'-phosphate decarboxylase | H+ + Orotidine 5'-phosphate → CO2 + UMP | cytosol | 4.1.1.23 | pyrF [b1281] | -
DHORD5: Dihydroorotic acid (menaquinone-8) | (S)-Dihydroorotate + Menaquinone 8 → Menaquinol 8 + Orotate | cytosol | - | pyrD [b0945] | -
ORPT: Orotate phosphoribosyltransferase | Orotidine 5'-phosphate + Diphosphate ⇌ Orotate + 5-Phospho-alpha-D-ribose 1-diphosphate | cytosol | 2.4.2.10 | pyrE [b3642] | -
GLUPRT: Glutamine phosphoribosyldiphosphate amidotransferase | L-Glutamine + H2O + 5-Phospho-alpha-D-ribose 1-diphosphate → L-Glutamate + Diphosphate + 5-Phospho-beta-D-ribosylamine | cytosol | 2.4.2.14 | purF [b2312] | -
PRAGSr: Phosphoribosylglycinamide synthase | ATP + Glycine + 5-Phospho-beta-D-ribosylamine ⇌ ADP + N1-(5-Phospho-D-ribosyl)glycinamide + H+ + Phosphate | cytosol | 6.3.4.13 | purD [b4005] | -
GARFT: Phosphoribosylglycinamide formyltransferase | 10-Formyltetrahydrofolate + N1-(5-Phospho-D-ribosyl)glycinamide ⇌ N2-Formyl-N1-(5-phospho-D-ribosyl)glycinamide + H+ + 5,6,7,8-Tetrahydrofolate | cytosol | 2.1.2.2 | purN [b2500] | -
PRFGS: Phosphoribosylformylglycinamidine synthase | ATP + N2-Formyl-N1-(5-phospho-D-ribosyl)glycinamide + L-Glutamine + H2O → ADP + 2-(Formamido)-N1-(5-phospho-D-ribosyl)acetamidine + L-Glutamate + H+ + Phosphate | cytosol | 6.3.5.3 | purL [b2557] | -
PRAIS: Phosphoribosylaminoimidazole synthase | ATP + 2-(Formamido)-N1-(5-phospho-D-ribosyl)acetamidine → ADP + 5-amino-1-(5-phospho-D-ribosyl)imidazole + 2 H+ + Phosphate | cytosol | 6.3.3.1 | purM [b2499] | -
AIRC2: Phosphoribosylaminoimidazole carboxylase | 5-amino-1-(5-phospho-D-ribosyl)imidazole + ATP + Bicarbonate → 5-phosphoribosyl-5-carboxyaminoimidazole + ADP + H+ + Phosphate | cytosol | 6.3.4.18 | purK [b0522] | -
AIRC3: Phosphoribosylaminoimidazole carboxylase (mutase rxn) | 5-amino-1-(5-phospho-D-ribosyl)imidazole-4-carboxylate ⇌ 5-phosphoribosyl-5-carboxyaminoimidazole | cytosol | 5.4.99.18 | purE [b0523] | -
AICART: Phosphoribosylaminoimidazolecarboxamide formyltransferase | 10-Formyltetrahydrofolate + 5-Amino-1-(5-Phospho-D-ribosyl)imidazole-4-carboxamide ⇌ 5-Formamido-1-(5-phospho-D-ribosyl)imidazole-4-carboxamide + 5,6,7,8-Tetrahydrofolate | cytosol | 2.1.2.3 | purH [b4006] | -
IMPC: IMP cyclohydrolase | H2O + IMP ⇌ 5-Formamido-1-(5-phospho-D-ribosyl)imidazole-4-carboxamide | cytosol | 2.1.2.3, 3.5.4.10 | purH [b4006] | -
IMPD: IMP dehydrogenase | H2O + IMP + NAD+ → H+ + NADH + Xanthosine 5'-phosphate | cytosol | 1.1.1.205 | guaB [b2508] | -
GMPS2: GMP synthase | ATP + L-Glutamine + H2O + Xanthosine 5'-phosphate → AMP + L-Glutamate + GMP + 2 H+ + Diphosphate | cytosol | 6.3.5.2 | guaA [b2507] | -
DHORD2: Dihydoorotic acid dehydrogenase (quinone8) | (S)-Dihydroorotate + Ubiquinone-8 → Orotate + Ubiquinol-8 | cytosol | - | pyrD [b0945] | -
CTPS2: CTP synthase (glutamine) | ATP + L-Glutamine + H2O + UTP → ADP + CTP + L-Glutamate + 2 H+ + Phosphate | cytosol | 6.3.4.2 | pyrG [b2780] | -
ADSS: Adenylosuccinate synthase | L-Aspartate + GTP + IMP → N6-(1,2-Dicarboxyethyl)-AMP + GDP + 2 H+ + Phosphate | cytosol | 6.3.4.4 | purA [b4177] | -
ADSL1r: Adenylsuccinate lyase | N6-(1,2-Dicarboxyethyl)-AMP ⇌ AMP + Fumarate | cytosol | 4.3.2.2 | purB [b1131] | -
ADSL2r: Adenylosuccinate lyase | (S)-2-[5-Amino-1-(5-phospho-D-ribosyl)imidazole-4-carboxamido]succinate ⇌ 5-Amino-1-(5-Phospho-D-ribosyl)imidazole-4-carboxamide + Fumarate | cytosol | 4.3.2.2 | purB [b1131] | -
ASPCT: Aspartate carbamoyltransferase | L-Aspartate + Carbamoyl phosphate → N-Carbamoyl-L-aspartate + H+ + Phosphate | cytosol | 2.1.3.2 | (pyrI [b4244] and pyrB [b4245]) or pyrB [b4245] | -
PRASCSi: Phosphoribosylaminoimidazolesuccinocarboxamide synthase | 5-amino-1-(5-phospho-D-ribosyl)imidazole-4-carboxylate + L-Aspartate + ATP → (S)-2-[5-Amino-1-(5-phospho-D-ribosyl)imidazole-4-carboxamido]succinate + ADP + H+ + Phosphate | cytosol | 6.3.2.6 | purC [b2476] | -